Nucleotide salvage pathway in Photobacterium sp SKA34
Subsystem of AGORA2 Photobacterium sp SKA34, a genome-scale metabolic model of Photobacterium sp SKA34, version 2.01. It holds 4 reactions and 4 genes.
Reactions are grouped by the subsystem they have in other AGORA2 strains.

1. Adenine Phosphoribosyltransferase (ADPT), EC 2.4.2.7, 2.4.2.8
   Adenine + 5-Phospho-alpha-D-ribose 1-diphosphate → AMP + Diphosphate  (cytoplasm)
   Genes: Photobacterium_sp_SKA34__.RAST.CDS.1051

2. Guanine Phosphoribosyltransferase (GUAPRT), EC 2.4.2.22, 2.4.2.7, 2.4.2.8
   Guanine + 5-Phospho-alpha-D-ribose 1-diphosphate → GMP + Diphosphate  (cytoplasm)
   Genes: Photobacterium_sp_SKA34__.RAST.CDS.636 or Photobacterium_sp_SKA34__.RAST.CDS.897

3. Hypoxanthine Phosphoribosyltransferase (Hypoxanthine) (HXPRT), EC 2.4.2.8
   Hypoxanthine + 5-Phospho-alpha-D-ribose 1-diphosphate → IMP + Diphosphate  (cytoplasm)
   Genes: Photobacterium_sp_SKA34__.RAST.CDS.636

4. uracil phosphoribosyltransferase (UPPRT), EC 2.4.2.9
   5-Phospho-alpha-D-ribose 1-diphosphate + uracil → Diphosphate + UMP  (cytoplasm)
   Genes: Photobacterium_sp_SKA34__.RAST.CDS.409 and unknown gene

Genes: Photobacterium_sp_SKA34__.RAST.CDS.1051, Photobacterium_sp_SKA34__.RAST.CDS.636, Photobacterium_sp_SKA34__.RAST.CDS.897, Photobacterium_sp_SKA34__.RAST.CDS.409